SRR9220399.asm1 (Gibbons-Lab/2021_microbiome_course_data): Valine, leucine and isoleucine degradation
Organism: an organism or community that the file does not name
12 reactions and 18 genes.
The model file names no subsystems; reactions are grouped by the subsystem or pathway that their identifiers have in BiGG, VMH, KEGG or MetaCyc, so a group may be only a fragment of its pathway.

- 3-Methylbut-2-enoyl-CoA + ATP + Bicarbonate => 3-Methylglutaconyl-CoA + ADP + H+ + Phosphate in the cytosol. Methylcrotonoyl-CoA carboxylase (EC 6.4.1.4), encoded by k141_19_41.
- 3-Methylglutaconyl-CoA + H2O <=> Hydroxymethylglutaryl CoA in the cytosol. Methylglutaconyl-CoA hydratase (EC 4.2.1.18), encoded by k141_110_57 or k141_184_25.
- 3-Methylbut-2-enoyl-CoA + ATP + Bicarbonate => 3-Methylglutaconyl-CoA + ADP + Phosphate + H+ in the cytosol. MCTC_1, encoded by k141_103_61.
- 4-Methyl-2-oxopentanoate + CoA + NAD+ <=> CO2 + Isovaleryl-CoA + NADH in the cytosol. 2-oxoisovalerate dehydrogenase (acylating; 4-methyl-2-oxopentaoate) (EC 1.2.1.25), encoded by (k141_169_178 and k141_169_179) or (k141_169_178 and k141_8_13) or (k141_80_23 and k141_8_13).
- 3-Methyl-2-oxobutanoate + CoA + NAD+ => CO2 + Isobutyryl-CoA + NADH in the cytosol. 2-oxoisovalerate dehydrogenase (acylating; 3-methyl-2-oxobutanoate) (EC 1.2.1.25), encoded by (k141_169_178 and k141_169_179) or (k141_169_178 and k141_8_13) or (k141_80_23 and k141_8_13).
- FAD + Isobutyryl-CoA <=> 2-Methylprop-2-enoyl-CoA + FADH2 in the cytosol. R02661, encoded by k141_245_103.
- 2-Methylprop-2-enoyl-CoA + H2O => (S)-3-Hydroxyisobutyryl-CoA in the cytosol. 3-hydroxyacyl-CoA dehydratase (3-hydroxyisobutyryl-CoA) (mitochondria) (EC 4.2.1.17), encoded by k141_184_24 or k141_184_25 or k141_186_115.
- (S)-3-Methyl-2-oxopentanoate + CoA + NAD+ => 2-Methylbutanoyl-CoA + CO2 + NADH in the cytosol. 2-oxoisovalerate dehydrogenase (acylating; 3-methyl-2-oxopentanoate) (EC 1.2.1.25), encoded by (k141_169_178 and k141_169_179) or (k141_169_178 and k141_8_13) or (k141_80_23 and k141_8_13).
- 2-Methylbutanoyl-CoA + FAD => Trans-2-Methylbut-2-enoyl-CoA + FADH2 in the cytosol. 2-oxoisovalerate dehydrogenase (acylating; 3-methyl-2-oxopentanoate) (EC 1.3.99.3), encoded by k141_245_103.
- Trans-2-Methylbut-2-enoyl-CoA + H2O => (S)-3-Hydroxy-2-methylbutyryl-CoA in the cytosol. 2 Methylprop 2 enoyl CoA  2 Methylbut 2 enoyl CoA (EC 4.2.1.17), encoded by k141_184_24 or k141_184_25 or k141_186_115.
- (S)-3-Hydroxy-2-methylbutyryl-CoA + NAD+ <=> 2-Methyl-3-acetoacetyl-CoA + H+ + NADH in the cytosol. 3 hydroxyacyl CoA dehydrogenase  2 Methylacetoacetyl CoA (EC 1.1.1.178, 1.1.1.35), encoded by k141_103_76 or k141_184_26 or k141_53_48.
- 2-Methyl-3-acetoacetyl-CoA + CoA => Acetyl-CoA + Propanoyl-CoA in the cytosol. 2-Methylacetyl-CoA thiolase (EC 2.3.1.16, 2.3.1.9), encoded by k141_103_75 or k141_174_125 or k141_184_28 or k141_186_35.